Benzoate degradation - Streptococcus pyogenes Manfredo (serotype M5)
KEGG pathway spf00362
Organism: Streptococcus pyogenes Manfredo (serotype M5) (Prokaryotes > Bacteria > Bacilli > Streptococcus)
Derived from the reference map by orthology, which does not show that the pathway is active here.
Class: Metabolism > Xenobiotics biodegradation and metabolism

## Reactions
- 2-Hydroxymuconate <=> gamma-Oxalocrotonate (R03966, EC 5.3.2.6). Catalysed by 4-oxalocrotonate tautomerase: SpyM50929.
- Acetoacetyl-CoA => Acetyl-CoA. 2 Acetyl-CoA <=> CoA + Acetoacetyl-CoA (R00238, EC 2.3.1.9). Catalysed by acetyl-CoA C-acetyltransferase: atoB1 (SpyM50114), SpyM51432, atoB2 (SpyM50447).
- Glutaconyl-1-CoA => Crotonoyl-CoA. Glutaconyl-1-CoA <=> Crotonoyl-CoA + CO2 (R03028, EC 1.3.8.6, 7.2.4.5). Catalysed by carboxybiotin decarboxylase: SpyM50900, SpyM50894; glutaconyl-CoA/methylmalonyl-CoA decarboxylase subunit gamma: SpyM50901, SpyM50895.
